TRANSPORT, ENDOPLASMIC RETICULAR in an organism or community that the file does not name
Subsystem of iCHOv1 (SBRG/bigg_models_data), a genome-scale metabolic model of an organism or community that the file does not name. It holds 149 reactions and 9 genes.

reaction | equation | compartment | EC | gene rule | PMID
glucose 6-phosphate endoplasmic reticular transport via diffusion | D-Glucose 6-phosphate [cytosol] <-> D-Glucose 6-phosphate [endoplasmic reticulum] | several | - | - | -
glucose 6-phosphate, inorganic phosphate antiport, endoplasmic reticular transport | phosphate [endoplasmic reticulum] + D-Glucose 6-phosphate [cytosol] <-> phosphate [cytosol] + D-Glucose 6-phosphate [endoplasmic reticulum] | several | - | (100765147) or (100758396) or (100755431) | -
H2O endoplasmic reticulum transport | H2O [cytosol] <-> H2O [endoplasmic reticulum] | several | - | (100773918) or (100768567) | -
ceramide transport protein | N-acylsphingosine [cytosol] <-> N-acylsphingosine [endoplasmic reticulum] | several | - | 100689038 | -
ceramide transport protein | D-glucosyl-N-acylsphingosine [cytosol] <-> D-glucosyl-N-acylsphingosine [endoplasmic reticulum] | several | - | 100689038 | -
acetyl-coa transport | Acetyl-CoA [cytosol] <-> Acetyl-CoA [endoplasmic reticulum] | several | - | 100756415 | -
11-deoxycortisol intracellular transport | 11-deoxycortisol [cytosol] <-> 11-deoxycortisol [endoplasmic reticulum] | several | - | - | -
11-deoxycorticosterone intracellular transport | 11-deoxycorticosterone [cytosol] <-> 11-deoxycorticosterone [endoplasmic reticulum] | several | - | - | -
4-methylpentanal transport (ER) | 4-methylpentanal [cytosol] <-> 4-methylpentanal [endoplasmic reticulum] | several | - | - | -
glucuronidated compound transport | 5alpha-Dihydrotestosterone glucuronide [cytosol] <-> 5alpha-Dihydrotestosterone glucuronide [endoplasmic reticulum] | several | - | - | -
5 alpha dihydrotesterone intracellular transport | 17beta-hydroxy-5alpha-androstan-3-one [endoplasmic reticulum] <-> 17beta-hydroxy-5alpha-androstan-3-one [cytosol] | several | - | - | -
hydroxylated testosterone transport | 6 beta hydroxy testosterone [cytosol] <-> 6 beta hydroxy testosterone [endoplasmic reticulum] | several | - | - | -
cholesterol precursor intracellular transport | cholesta-5,7-dien-3beta-ol [endoplasmic reticulum] <-> cholesta-5,7-dien-3beta-ol [cytosol] | several | - | - | -
acetaldehyde reversible transport (ER) | acetaldehyde [endoplasmic reticulum] <-> acetaldehyde [cytosol] | several | - | - | -
glucuronidated compound transport | 3alpha-hydroxy-5beta-androstan-17-one 3-glucosiduronic acid [cytosol] <-> 3alpha-hydroxy-5beta-androstan-17-one 3-glucosiduronic acid [endoplasmic reticulum] | several | - | - | -
S-Adenosyl-L-homocysteine intracellular diffusion | S-Adenosyl-L-homocysteine [cytosol] <-> S-Adenosyl-L-homocysteine [endoplasmic reticulum] | several | - | - | -
S-Adenosyl-L-methionine intracellular diffusion | S-Adenosyl-L-methionine [cytosol] <-> S-Adenosyl-L-methionine [endoplasmic reticulum] | several | - | - | -
glucuronidated compound transport (ER) | androsterone 3-glucosiduronic acid [cytosol] <-> androsterone 3-glucosiduronic acid [endoplasmic reticulum] | several | - | - | -
androsterone intracellular transport | androsterone [endoplasmic reticulum] <-> androsterone [cytosol] | several | - | - | -
intracellular transport | arachidonate [cytosol] <-> arachidonate [endoplasmic reticulum] | several | - | - | -
Utilized transport | arachidonate [cytosol] + L-Carnitine [endoplasmic reticulum] <-> L-Carnitine [cytosol] + arachidonate [endoplasmic reticulum] | several | - | - | -
Facilitated diffusion | L-Carnitine [cytosol] + Hexadecenoyl carnitine [endoplasmic reticulum] <-> L-Carnitine [endoplasmic reticulum] + Hexadecenoyl carnitine [cytosol] | several | - | - | -
Facilitated diffusion | L-Carnitine [cytosol] + Linoleyl carnitine; (9Z,12Z)-9,12-Octadecadienoyl carnitin [endoplasmic reticulum] <-> L-Carnitine [endoplasmic reticulum] + Linoleyl carnitine; (9Z,12Z)-9,12-Octadecadienoyl carnitin [cytosol] | several | - | - | -
Active transport | L-Carnitine [cytosol] <-> L-Carnitine [endoplasmic reticulum] | several | - | - | -
Mitochondrial Carrier (MC) TCDB:2.A.29.8.3 | L-Carnitine [cytosol] + O-acetylcarnitine [endoplasmic reticulum] <-> O-acetylcarnitine [cytosol] + L-Carnitine [endoplasmic reticulum] | several | - | - | -
Facilitated diffusion | L-Carnitine [cytosol] + L-palmitoylcarnitine [endoplasmic reticulum] <-> L-Carnitine [endoplasmic reticulum] + L-palmitoylcarnitine [cytosol] | several | - | - | -
Facilitated diffusion | L-Carnitine [cytosol] + Malonyl-Carnitin [endoplasmic reticulum] <-> L-Carnitine [endoplasmic reticulum] + Malonyl-Carnitin [cytosol] | several | - | - | -
Utilized transport | Hexadecanoate (n-C16:0) [cytosol] + L-Carnitine [endoplasmic reticulum] <-> L-Carnitine [cytosol] + Hexadecanoate (n-C16:0) [endoplasmic reticulum] | several | - | - | -
Utilized transport | L-Carnitine [cytosol] + all-cis-icosa-8,11,14-trienoate [endoplasmic reticulum] -> L-Carnitine [endoplasmic reticulum] + all-cis-icosa-8,11,14-trienoate [cytosol] | several | - | - | -
Utilized transport | octadecenoate (n-C18:1); cis-9-Octadecenoate [cytosol] + L-Carnitine [endoplasmic reticulum] <-> L-Carnitine [cytosol] + octadecenoate (n-C18:1); cis-9-Octadecenoate [endoplasmic reticulum] | several | - | - | -
Utilized transport | L-Carnitine [endoplasmic reticulum] + stearidonic acid C18:4, n-3 [cytosol] <-> L-Carnitine [cytosol] + stearidonic acid C18:4, n-3 [endoplasmic reticulum] | several | - | - | -
Utilized transport | L-Carnitine [endoplasmic reticulum] + linoleate [cytosol] <-> L-Carnitine [cytosol] + linoleate [endoplasmic reticulum] | several | - | - | -
Utilized transport | L-Carnitine [cytosol] + gamma-linolenate [endoplasmic reticulum] -> L-Carnitine [endoplasmic reticulum] + gamma-linolenate [cytosol] | several | - | - | -
Utilized transport | Hexadecenoate (n-C16:1) [cytosol] + L-Carnitine [endoplasmic reticulum] <-> L-Carnitine [cytosol] + Hexadecenoate (n-C16:1) [endoplasmic reticulum] | several | - | - | -
Utilized transport | L-Carnitine [cytosol] + alpha-linolenate [endoplasmic reticulum] -> L-Carnitine [endoplasmic reticulum] + alpha-linolenate [cytosol] | several | - | - | -
palmitate ER export | Hexadecanoate (n-C16:0) [endoplasmic reticulum] <-> Hexadecanoate (n-C16:0) [cytosol] | several | - | - | -
Asn-X-Ser/Thr transport (from ER to lysosome) | protein-linked asparagine residue (N-glycosylation site) [endoplasmic reticulum] <-> protein-linked asparagine residue (N-glycosylation site) [lysosome] | several | - | - | -
glucuronidated compound transport | bis(beta-glucosyluronate)bilirubin [cytosol] <-> bis(beta-glucosyluronate)bilirubin [endoplasmic reticulum] | several | - | - | -
lipid, flip-flop intracellular transport | bilirubin(2-) [cytosol] <-> bilirubin(2-) [endoplasmic reticulum] | several | - | - | -
Resistance-Nodulation-Cell Division (RND) TCDB:2.A.65.1.1 | Sodium (1+) [cytosol] + bilirubin(2-) [cytosol] <-> bilirubin(2-) [endoplasmic reticulum] + Sodium (1+) [endoplasmic reticulum] | several | - | - | -
Utilized transport | phosphate [cytosol] + Sodium (1+) [cytosol] <-> phosphate [endoplasmic reticulum] + Sodium (1+) [endoplasmic reticulum] | several | - | - | -
Benzene transporter, endoplasmic reticulum | benzoate [cytosol] <-> benzoate [endoplasmic reticulum] | several | - | - | -
carbamoyl phosphate transport, endoplasmic reticulum | phosphate [cytosol] + Diphosphate(3-) [cytosol] + Carbamoyl phosphate [cytosol] <-> Diphosphate(3-) [endoplasmic reticulum] + phosphate [endoplasmic reticulum] + Carbamoyl phosphate [endoplasmic reticulum] | several | - | - | -
Diphosphate transporter, endoplasmic reticulum | Diphosphate(3-) [cytosol] <-> Diphosphate(3-) [endoplasmic reticulum] | several | - | - | -
Utilized transport | Diphosphate(3-) [cytosol] + phosphate [endoplasmic reticulum] <-> phosphate [cytosol] + Diphosphate(3-) [endoplasmic reticulum] | several | - | - | -
choline intracellular transport | Choline [endoplasmic reticulum] <-> Choline [cytosol] | several | - | - | -
transport of cholesterol into the cytosol | cholesterol [endoplasmic reticulum] <-> cholesterol [cytosol] | several | - | - | -
CO2 endoplasmic reticular transport via diffusion | CO2 [cytosol] <-> CO2 [endoplasmic reticulum] | several | - | - | -
COA transporter, endoplasmic reticulum | CoA [cytosol] <-> CoA [endoplasmic reticulum] | several | - | - | -
cortisol intracellular transport | cortisol [cytosol] <-> cortisol [endoplasmic reticulum] | several | - | - | -
corticosterone intracellular transport | corticosterone [cytosol] <-> corticosterone [endoplasmic reticulum] | several | - | - | -
diacylglycerol ER export | diglyceride [endoplasmic reticulum] -> diglyceride [cytosol] | several | - | - | -
Dehydroepiandrosterone transport | 3beta-hydroxyandrost-5-en-17-one [endoplasmic reticulum] <-> 3beta-hydroxyandrost-5-en-17-one [cytosol] | several | - | - | -
xenobiotic transport | hydroxylated ebastine [endoplasmic reticulum] <-> hydroxylated ebastine [cytosol] | several | - | - | -
xenobiotic transport | Ebastine c [endoplasmic reticulum] <-> Ebastine c [cytosol] | several | - | - | -
glucuronidated compound transport | 17beta-estradiol 3-glucosiduronic acid [cytosol] <-> 17beta-estradiol 3-glucosiduronic acid [endoplasmic reticulum] | several | - | - | -
estradiol intracellular transport | Estradiol c [endoplasmic reticulum] <-> Estradiol c [cytosol] | several | - | - | -
glucuronidated compound transport | 16-Glucuronide-estriol [cytosol] <-> 16-Glucuronide-estriol [endoplasmic reticulum] | several | - | - | -
estriol intracellular transport | Estriol c [endoplasmic reticulum] <-> Estriol c [cytosol] | several | - | - | -
glucuronidated compound transport | estrone 3-glucosiduronic acid [cytosol] <-> estrone 3-glucosiduronic acid [endoplasmic reticulum] | several | - | - | -
estrone intracellular transport | Estrone cytosol [endoplasmic reticulum] <-> Estrone cytosol [cytosol] | several | - | - | -
FADH2 transporter, endoplasmic reticulum | FADH2 [cytosol] -> FADH2 [endoplasmic reticulum] | several | - | - | -
FAD transporter, endoplasmic reticulum | FAD [endoplasmic reticulum] -> FAD [cytosol] | several | - | - | -
FOR transporter, endoplasmic reticulum | Formate [cytosol] <-> Formate [endoplasmic reticulum] | several | - | - | -
transport of Farnesyl diphosphate into the endoplasmic reticulum | Farnesyl diphosphate [cytosol] <-> Farnesyl diphosphate [endoplasmic reticulum] | several | - | - | -
glucosaminyl-acylphosphatidylinositol ER flippase | glucosaminyl-acylphosphatidylinositol [cytosol] -> glucosaminyl-acylphosphatidylinositol [endoplasmic reticulum] | several | - | - | -
D-glucurono-6,3-lactone transport, endoplasmic reticulum | D-glucurono-6,3-lactone [cytosol] <-> D-glucurono-6,3-lactone [endoplasmic reticulum] | several | - | - | -
glucose transport, endoplasmic reticulum | D-glucose [cytosol] <-> D-glucose [endoplasmic reticulum] | several | - | - | -
glucuronate endoplasmic reticular transport | D-glucuronate [cytosol] -> D-glucuronate [endoplasmic reticulum] | several | - | - | -
intracellular transport | L-glutamate(1-) [cytosol] <-> L-glutamate(1-) [endoplasmic reticulum] | several | - | - | -
glutathione transport via diffusion | Reduced glutathione [cytosol] <-> Reduced glutathione [endoplasmic reticulum] | several | - | - | -
gulonolactone endoplasmic reticular transport | L-gulono-1,4-lactone [cytosol] -> L-gulono-1,4-lactone [endoplasmic reticulum] | several | - | - | -
L-gulonate endoplasmic reticular export | L-gulonate [endoplasmic reticulum] -> L-gulonate [cytosol] | several | - | - | -
hydroxylated estrogen derivative transport | 4,17 dihydroxy estradiol [cytosol] <-> 4,17 dihydroxy estradiol [endoplasmic reticulum] | several | - | - | -
H transporter, endoplasmic reticulum | H+ [cytosol] <-> H+ [endoplasmic reticulum] | several | - | - | -
Isopentenyl diphosphate transport (ER) | Isopentenyl diphosphate [endoplasmic reticulum] <-> Isopentenyl diphosphate [cytosol] | several | - | - | -
leukotriene intracellular transport | leukotriene A4(1-) [cytosol] <-> leukotriene A4(1-) [endoplasmic reticulum] | several | - | - | -
leukotriene intracellular transport | leukotriene B4(1-) [cytosol] <-> leukotriene B4(1-) [endoplasmic reticulum] | several | - | - | -
leukotriene intracellular transport | leukotriene D4(1-) [cytosol] <-> leukotriene D4(1-) [endoplasmic reticulum] | several | - | - | -
mannose efflux from endoplasmic reticulum | D-Mannose [endoplasmic reticulum] -> D-Mannose [cytosol] | several | - | - | -
Methanol transporter, endoplasmic reticulum | methanol [cytosol] <-> methanol [endoplasmic reticulum] | several | - | - | -
NADH transporter, endoplasmic reticulum | NADH(2-) [cytosol] -> NADH(2-) [endoplasmic reticulum] | several | - | - | -
NADPH transporter, endoplasmic reticulum | NADPH(-4) [cytosol] -> NADPH(-4) [endoplasmic reticulum] | several | - | - | -
NADP transporter, endoplasmic reticulum | NADP(-3) [endoplasmic reticulum] -> NADP(-3) [cytosol] | several | - | - | -
NAD transporter, endoplasmic reticulum | NAD(1-) [endoplasmic reticulum] -> NAD(1-) [cytosol] | several | - | - | -
O2 transport, endoplasmic reticulum | O2 [cytosol] <-> O2 [endoplasmic reticulum] | several | - | - | -
phosphatidate scramblase | phosphatidate(2-) [cytosol] <-> phosphatidate(2-) [endoplasmic reticulum] | several | - | - | -
phosphatidylcholine scramblase | Phosphatidylcholine [cytosol] <-> Phosphatidylcholine [endoplasmic reticulum] | several | - | - | -
phosphatidylethanolamine scramblase | phosphatidylethanolamine [cytosol] <-> phosphatidylethanolamine [endoplasmic reticulum] | several | - | - | -
phosphate transport, endoplasmic reticulum | phosphate [endoplasmic reticulum] <-> phosphate [cytosol] | several | - | - | -
pregnenolone intracellular transport | pregnenolone [cytosol] <-> pregnenolone [endoplasmic reticulum] | several | - | - | -
Prostaglandin I2 transport (ER) | prostaglandin I2(1-) [cytosol] <-> prostaglandin I2(1-) [endoplasmic reticulum] | several | - | - | -
phosphatidylserine scramblase | phosphatidylserine [cytosol] <-> phosphatidylserine [endoplasmic reticulum] | several | - | - | -
Transport reaction | myo-inositol [cytosol] -> myo-inositol [endoplasmic reticulum] | several | - | - | -
Free diffusion | alpha-D-Ribose 5-phosphate [cytosol] <-> alpha-D-Ribose 5-phosphate [endoplasmic reticulum] | several | - | - | -
Free diffusion | D-ribulose 5-phosphate(2-) [cytosol] <-> D-ribulose 5-phosphate(2-) [endoplasmic reticulum] | several | - | - | -
Postulated transport reaction | UDPglucose [cytosol] <-> UDPglucose [endoplasmic reticulum] | several | - | - | -
UDP-Glc endoplasmic reticulum transport via CMP antiport | UDPglucose [cytosol] + UMP(2-) [endoplasmic reticulum] <-> UMP(2-) [cytosol] + UDPglucose [endoplasmic reticulum] | several | - | - | -
UDPGlcA endoplasmic reticulum transport via UMP antiport | UMP(2-) [cytosol] + UDP-alpha-D-glucuronate(3-) [endoplasmic reticulum] <-> UDP-alpha-D-glucuronate(3-) [cytosol] + UMP(2-) [endoplasmic reticulum] | several | - | 100751278 | -
Utilized transport | UDP-alpha-D-glucuronate(3-) [cytosol] <-> UDP-alpha-D-glucuronate(3-) [endoplasmic reticulum] | several | - | - | -
UDP-GalNAc endoplasmic reticulum transport via CMP antiport | UDP-N-acetyl-D-galactosamine(2-) [cytosol] + UMP(2-) [endoplasmic reticulum] <-> UMP(2-) [cytosol] + UDP-N-acetyl-D-galactosamine(2-) [endoplasmic reticulum] | several | - | 100751278 | -
UDP-Xyl endoplasmic reticular transport via CMP antiport | UDP-alpha-D-xylose(2-) [cytosol] + UMP(2-) [endoplasmic reticulum] <-> UDP-alpha-D-xylose(2-) [endoplasmic reticulum] + UMP(2-) [cytosol] | several | - | - | -
UMP transport (ER) | UMP(2-) [cytosol] <-> UMP(2-) [endoplasmic reticulum] | several | - | - | -
Drug/Metabolite Transporter (DMT) TCDB:2.A.7.12.7 | UDP-N-acetyl-alpha-D-glucosamine(2-) [cytosol] + UMP(2-) [endoplasmic reticulum] -> UMP(2-) [cytosol] + UDP-N-acetyl-alpha-D-glucosamine(2-) [endoplasmic reticulum] | several | - | - | -
Postulated transport reaction | N-acetyl-D-glucosamine [cytosol] <-> N-acetyl-D-glucosamine [endoplasmic reticulum] | several | - | - | -
Transport reaction | arachidonate [lysosome] -> arachidonate [endoplasmic reticulum] | several | - | - | -
Postulated transport reaction | N-acetyl-D-mannosamine [endoplasmic reticulum] -> N-acetyl-D-mannosamine [extracellular space] | several | - | - | -
Active transport | Cholate [cytosol] <-> Cholate [endoplasmic reticulum] | several | - | - | -
solute carrier family 27 (fatty acid transporter), member 5 TCDB:4.C.1.1.5 TCDB:4.C.1.1.8 | stearidonic acid C18:4, n-3 [lysosome] -> stearidonic acid C18:4, n-3 [endoplasmic reticulum] | several | - | - | -
Postulated transport reaction | choloyl-CoA(4-) [endoplasmic reticulum] <-> choloyl-CoA(4-) [cytosol] | several | - | - | -
Facilitated diffusion | chenodeoxycholate [cytosol] <-> chenodeoxycholate [endoplasmic reticulum] | several | - | - | -
Postulated transport reaction | N-[(R)-pantothenoyl]-L-cysteinate [cytosol] <-> N-[(R)-pantothenoyl]-L-cysteinate [mitochondrion] | several | - | - | -
Transport reaction | 3alpha,7alpha-Dihydroxy-5beta-cholestanate [cytosol] -> 3alpha,7alpha-Dihydroxy-5beta-cholestanate [endoplasmic reticulum] | several | - | - | -
Transport reaction | 3alpha,7alpha,12alpha-Trihydroxy-5beta-cholestanoate [cytosol] -> 3alpha,7alpha,12alpha-Trihydroxy-5beta-cholestanoate [endoplasmic reticulum] | several | - | - | -
Transport reaction | chenodeoxycholoyl-CoA(4-) [endoplasmic reticulum] <-> chenodeoxycholoyl-CoA(4-) [cytosol] | several | - | - | -
Transport reaction | ApoA1 [cytosol] -> ApoA1 [endoplasmic reticulum] | several | - | - | -
Vesicular transport | CDPcholine [cytosol] <-> CDPcholine [endoplasmic reticulum] | several | - | - | -
Vesicular transport | Hexadecenoate (n-C16:1) [lysosome] -> Hexadecenoate (n-C16:1) [endoplasmic reticulum] | several | - | - | -
Transport reaction | linoleic coenzyme A; 9-cis,12-cis-Linoleic CoA [cytosol] <-> linoleic coenzyme A; 9-cis,12-cis-Linoleic CoA [endoplasmic reticulum] | several | - | - | -
ATP-binding Cassette (ABC) TCDB:3.A.1.208.8 | H2O [cytosol] + ATP(4-) [cytosol] + 2-[(4R)-4-[(1S,2S,5R,7R,10R,11S,14R,15R)-2,15-dimethyl-5-(sulfonatooxy)tetracyclo[8.7.0.0^{2,7}.0^{11,15}]heptadecan-14-yl]pentanamido]ethane-1-sulfonate [cytosol] -> H+ [cytosol] + ADP(3-) [cytosol] + phosphate [cytosol] + 2-[(4R)-4-[(1S,2S,5R,7R,10R,11S,14R,15R)-2,15-dimethyl-5-(sulfonatooxy)tetracyclo[8.7.0.0^{2,7}.0^{11,15}]heptadecan-14-yl]pentanamido]ethane-1-sulfonate [extracellular space] | several | - | - | -
ADP/ATP transporter, endoplasmic reticulum | ATP(4-) [cytosol] + ADP(3-) [endoplasmic reticulum] <-> ADP(3-) [cytosol] + ATP(4-) [endoplasmic reticulum] | several | 2.7.4.6 | - | -
AMP/ATP transporter, endoplasmic reticulum | ATP(4-) [cytosol] + AMP(2-) [endoplasmic reticulum] <-> AMP(2-) [cytosol] + ATP(4-) [endoplasmic reticulum] | several | - | - | -
AMP transporter, endoplasmic reticulum | AMP(2-) [cytosol] <-> AMP(2-) [endoplasmic reticulum] | several | - | - | -
Active transport | H2O [endoplasmic reticulum] + ATP(4-) [endoplasmic reticulum] + 7alpha-hydroxycholest-4-en-3-one [endoplasmic reticulum] -> H+ [endoplasmic reticulum] + ADP(3-) [endoplasmic reticulum] + phosphate [endoplasmic reticulum] + 7alpha-hydroxycholest-4-en-3-one [cytosol] | several | - | - | -
lipid, flip-flop intracellular transport | 7alpha-hydroxycholest-4-en-3-one [cytosol] <-> 7alpha-hydroxycholest-4-en-3-one [endoplasmic reticulum] | several | - | - | -
Utilized transport | Gamma-linolenoyl-CoA(4-); (6Z,9Z,12Z)-Octadecatrienoyl CoA [cytosol] <-> Gamma-linolenoyl-CoA(4-); (6Z,9Z,12Z)-Octadecatrienoyl CoA [endoplasmic reticulum] | several | - | - | -
Utilized transport | dihomo-gamma-linolenyl coenzyme A [cytosol] <-> dihomo-gamma-linolenyl coenzyme A [endoplasmic reticulum] | several | - | - | -
retinoyl glucuronide efflux (13-cis) from ER | 13-cis-retinoyl glucuronide [endoplasmic reticulum] -> 13-cis-retinoyl glucuronide [cytosol] | several | - | - | -
retinoyl glucuronide efflux (13-cis) | 13-cis-retinoyl glucuronide [cytosol] -> 13-cis-retinoyl glucuronide [extracellular space] | several | - | - | -
retinoyl glucuronide efflux from ER | retinoyl glucuronide; all-trans-Retinoyl-beta-glucuronide [endoplasmic reticulum] -> retinoyl glucuronide; all-trans-Retinoyl-beta-glucuronide [cytosol] | several | - | - | -
retinoic acid transport in ER | all-trans-retinoate [cytosol] -> all-trans-retinoate [endoplasmic reticulum] | several | - | - | -
retinoic acid transport in ER (13-cis) | 13-cis-retinoate [cytosol] -> 13-cis-retinoate [endoplasmic reticulum] | several | - | - | -
sph1p intracellular transport | (2S,3R)-2-azaniumyl-3-hydroxyoctadecyl phosphate [cytosol] <-> (2S,3R)-2-azaniumyl-3-hydroxyoctadecyl phosphate [endoplasmic reticulum] | several | - | - | -
sphinganine intracellular transport | sphinganine(1+) [endoplasmic reticulum] <-> sphinganine(1+) [cytosol] | several | - | - | -
sphingosine intracellular transport | sphingosine(1+) [cytosol] <-> sphingosine(1+) [endoplasmic reticulum] | several | - | - | -
sphingosine-1-phosphate transport | sphingosine 1-phosphate(1-) [cytosol] <-> sphingosine 1-phosphate(1-) [endoplasmic reticulum] | several | - | - | -
trimethyl-L-lysine transport (ER to cytosol) | N6,N6,N6-Trimethyl-L-lysine [endoplasmic reticulum] -> N6,N6,N6-Trimethyl-L-lysine [cytosol] | several | - | - | -
glucuronidated compound transport | testosterone 3-glucosiduronic acid [cytosol] <-> testosterone 3-glucosiduronic acid [endoplasmic reticulum] | several | - | - | -
testosterone intracellular transport | testosterone [endoplasmic reticulum] <-> testosterone [cytosol] | several | - | - | -
thromboxane A2 intracellular transport | thromboxane A2(1-) [cytosol] <-> thromboxane A2(1-) [endoplasmic reticulum] | several | - | - | -
lipid, flip-flop intracellular transport | 5beta-cholestane-3alpha,7alpha-diol [cytosol] <-> 5beta-cholestane-3alpha,7alpha-diol [endoplasmic reticulum] | several | - | - | -
lipid, flip-flop intracellular transport | 7alpha,12alpha-Dihydroxycholest-4-en-3-one [cytosol] <-> 7alpha,12alpha-Dihydroxycholest-4-en-3-one [endoplasmic reticulum] | several | - | - | -
lipid, flip-flop intracellular transport | 7alpha,12alpha-Dihydroxycholest-4-en-3-one [mitochondrion] <-> 7alpha,12alpha-Dihydroxycholest-4-en-3-one [endoplasmic reticulum] | several | - | - | -
24 trihydroxy cholesterol transport | (24S)-7alpha,24-dihydroxycholesterol [endoplasmic reticulum] <-> (24S)-7alpha,24-dihydroxycholesterol [cytosol] | several | - | - | -
25 trihydroxy cholesterol transport | 7alpha,25-dihydroxycholesterol [endoplasmic reticulum] <-> 7alpha,25-dihydroxycholesterol [cytosol] | several | - | - | -
27 trihydroxy cholesterol transport | 7alpha,26-dihydroxycholesterol [endoplasmic reticulum] <-> 7alpha,26-dihydroxycholesterol [cytosol] | several | - | - | -
lipid, flip-flop intracellular transport | 5beta-cholestane-3alpha,7alpha,12alpha-triol [cytosol] <-> 5beta-cholestane-3alpha,7alpha,12alpha-triol [endoplasmic reticulum] | several | - | - | -
Calcium ATPase, endoplasmic reticulum | H2O [cytosol] + ATP(4-) [cytosol] + 2 calcium(2+) [cytosol] -> H+ [endoplasmic reticulum] + ADP(3-) [cytosol] + phosphate [cytosol] + 2 calcium(2+) [endoplasmic reticulum] | several | - | 100756356 | -
Hydrogen peroxide transport, endoplasmic reticulum | Hydrogen peroxide [cytosol] <-> Hydrogen peroxide [endoplasmic reticulum] | several | - | - | -

Genes: 100773918, 100768567, 100751278, 100765147, 100758396, 100755431, 100689038, 100756415, 100756356